Gut microbiome atlas model msp_0659: Sulfur metabolism
Organism: Caecibacter massiliensis == Megasphaera hexanoica (metagenomic species pangenome msp_0659)
5 reactions.
The model file names no subsystems; reactions are grouped by the subsystem or pathway that their identifiers have in BiGG, VMH, KEGG or MetaCyc, so a group may be only a fragment of its pathway.

- H2O + 3-phosphoadenylylsulfate => Phosphate + H+ + APS in the cytosol. 3'-Phospho-5'-adenylyl sulfate 3'(2')-phosphohydrolase (EC 3.1.3.7), no gene assigned.
- H2O + O2 + S => H+ + Sulfite in the cytosol. Sulfur:oxygen oxidoreductase (EC 1.13.11.18), no gene assigned.
- 3 NADPH + 4 H+ + Sulfite => 3 H2O + 3 NADP + H2S in the cytosol. hydrogen-sulfide:NADP+ oxidoreductase (EC 1.8.1.2, 1.8.2.2), no gene assigned.
- 6 H+ + Sulfite + 6 Reducedferredoxin => 3 H2O + H2S + 6 Oxidizedferredoxin in the cytosol. Hydrogen-sulfide:ferredoxin oxidoreductase (EC 1.8.7.1), no gene assigned.
- H2O + Homocysteine => NH3 + 2-Oxobutyrate + H2S in the cytosol. L-Homocysteine hydrogen-sulfide-lyase (deaminating) (EC 4.4.1.2), no gene assigned.